KBase model GCF_001263175.1: Pyrimidine metabolism
Organism: Vulgatibacter incomptus
30 reactions and 33 genes.
The model file names no subsystems; reactions are grouped by the subsystem or pathway that their identifiers have in BiGG, VMH, KEGG or MetaCyc, so a group may be only a fragment of its pathway.

1. ATP:CMP phosphotransferase, EC 2.7.4.14, 2.7.4.25
   ATP + CMP + H+ ⇌ ADP + CDP  (cytosol)
   Genes: AKJ08_RS09400
   KEGG R00512

2. ATP:CDP phosphotransferase, EC 2.7.4.6
   ATP + CDP ⇌ ADP + CTP  (cytosol)
   Genes: AKJ08_RS06865
   KEGG R00570

3. UTP:ammonia ligase(ADP-forming), EC 6.3.4.2
   ATP + NH3 + UTP ⇌ ADP + Phosphate + CTP + 2 H+  (cytosol)
   Genes: AKJ08_RS14320
   KEGG R00571

4. 2'-Deoxyuridine 5'-triphosphate:oxydized-thioredoxin 2'-oxidoreductase, EC 1.17.4.2
   CTP + trdrd → H2O + dCTP + trdox  (cytosol)
   KEGG R02022

5. ATP:dCDP phosphotransferase, EC 2.7.4.6
   ATP + dCDP ⇌ ADP + dCTP  (cytosol)
   Genes: AKJ08_RS06865
   KEGG R02326

6. NADPH:oxidized-thioredoxin oxidoreductase, EC 1.6.4.5, 1.8.1.9
   NADPH + H+ + trdox ⇌ NADP + trdrd  (cytosol)
   Genes: AKJ08_RS12445 and AKJ08_RS14785 and AKJ08_RS14790
   KEGG R02016

7. ATP:dCMP phosphotransferase, EC 2.7.4.14, 2.7.4.25
   ATP + H+ + dCMP ⇌ ADP + dCDP  (cytosol)
   Genes: AKJ08_RS09400
   KEGG R01665

8. dCMP aminohydrolase, EC 3.5.4.12
   H2O + H+ + dCMP → NH3 + dUMP  (cytosol)
   Genes: AKJ08_RS03650
   KEGG R01663

9. 5,10-Methylenetetrahydrofolate:dUMP C-methyltransferase, EC 2.1.1.45
   5-10-Methylenetetrahydrofolate + dUMP → dTMP + Dihydrofolate  (cytosol)
   Genes: AKJ08_RS02545
   KEGG R02101

10. ATP:dTMP phosphotransferase, EC 2.7.4.12, 2.7.4.13, 2.7.4.9
   ATP + H+ + dTMP ⇌ ADP + dTDP  (cytosol)
   Genes: AKJ08_RS04330
   KEGG R02094

11. ATP:dTDP phosphotransferase, EC 2.7.4.6
   ATP + dTDP ⇌ ADP + TTP  (cytosol)
   Genes: AKJ08_RS06865
   KEGG R02093

12. Orotidine-5'-phosphate:diphosphate phospho-alpha-D-ribosyl-transferase, EC 2.4.2.10
   PRPP + Orotate → PPi + H+ + Orotidylic acid  (cytosol)
   Genes: AKJ08_RS06230
   KEGG R01870

13. orotidine-5'-phosphate carboxy-lyase (UMP-forming), EC 4.1.1.23
   H+ + Orotidylic acid → CO2 + UMP  (cytosol)
   Genes: AKJ08_RS16355
   KEGG R00965

14. ATP:UMP phosphotransferase, EC 2.7.4.14, 2.7.4.22, 2.7.4.4
   ATP + H+ + UMP → ADP + UDP  (cytosol)
   KEGG R00158

15. (S)-Dihydroorotate amidohydrolase, EC 3.5.2.3
   H2O + S-Dihydroorotate ⇌ H+ + N-Carbamoyl-L-aspartate  (cytosol)
   Genes: AKJ08_RS17885 and AKJ08_RS06925
   KEGG R01993

16. ITP:cytidine 5'-phosphotransferase, EC 2.7.1.48
   ITP + Cytidine ⇌ CMP + H+ + IDP  (cytosol)
   Genes: AKJ08_RS09400
   KEGG R00962

17. 2',3'-Cyclic CMP 3'-nucleotidohydrolase, EC 3.1.4.16
   H2O + 2',3'-Cyclic CMP → H+ + 3'-CMP  (cytosol)
   Genes: AKJ08_RS07470
   KEGG R03929

18. 2',3'-Cyclic UMP 3'-nucleotidohydrolase, EC 3.1.4.16
   H2O + 2',3'-Cyclic UMP → H+ + 3'-UMP  (cytosol)
   Genes: AKJ08_RS07470
   KEGG R03538

19. ATP:dUDP phosphotransferase, EC 2.7.4.6
   ATP + dUDP ⇌ ADP + dUTP  (cytosol)
   Genes: AKJ08_RS06865
   KEGG R02331

20. dUTP nucleotidohydrolase, EC 3.6.1.19, 3.6.1.23
   H2O + dUTP → PPi + 2 H+ + dUMP  (cytosol)
   Genes: AKJ08_RS02040
   KEGG R02100

21. hydrogen-carbonate:L-glutamine amido-ligase (ADP-forming, carbamate-phosphorylating), EC 6.3.5.5
   H2O + 2 ATP + L-Glutamine + H2CO3 → 2 ADP + Phosphate + L-Glutamate + 2 H+ + Carbamoylphosphate  (cytosol)
   Genes: AKJ08_RS09035 and AKJ08_RS06920 and AKJ08_RS09040 and AKJ08_RS04305
   KEGG R00575

22. Carbamoyl-phosphate:L-aspartate carbamoyltransferase, EC 2.1.3.2
   L-Aspartate + Carbamoylphosphate → Phosphate + H+ + N-Carbamoyl-L-aspartate  (cytosol)
   Genes: AKJ08_RS06930
   KEGG R01397

23. Deoxycytidine aminohydrolase, EC 3.5.4.14, 3.5.4.5
   H2O + H+ + Deoxycytidine → NH3 + Deoxyuridine  (cytosol)
   Genes: AKJ08_RS03355
   KEGG R02485

24. deoxyuridine:orthophosphate 2-deoxy-D-ribosyltransferase, EC 2.4.2.1, 2.4.2.23, 2.4.2.3
   Phosphate + Deoxyuridine ⇌ Uracil + deoxyribose-1-phosphate  (cytosol)
   Genes: (AKJ08_RS03350 and AKJ08_RS00090) or AKJ08_RS03345
   KEGG R02484

25. uracil hydro-lyase (adding D-ribose 5-phosphate;pseudouridine-5'-phosphate-forming), EC 3.2.-.-, 4.2.1.70
   Uracil + ribose-5-phosphate → H2O + Pseudouridine 5'-phosphate  (cytosol)
   Genes: (AKJ08_RS02000 and AKJ08_RS11430 and AKJ08_RS10445) or (AKJ08_RS13790 and AKJ08_RS08115 and AKJ08_RS09250 and AKJ08_RS11890 and AKJ08_RS08240 and AKJ08_RS00745)
   KEGG R01055

26. Uridine:phosphate alpha-D-ribosyltransferase, EC 2.4.2.2, 2.4.2.3
   Phosphate + Uridine ⇌ Uracil + Ribose 1-phosphate  (cytosol)
   Genes: AKJ08_RS03345
   KEGG R01876

27. Cytidine:orthophosphate alpha-D-ribosyltransferase, EC 2.4.2.2
   Phosphate + Cytidine ⇌ Cytosine + Ribose 1-phosphate  (cytosol)
   Genes: AKJ08_RS03345
   KEGG R02296

28. Cytidine aminohydrolase, EC 3.5.4.5
   H2O + H+ + Cytidine → NH3 + Uridine  (cytosol)
   Genes: AKJ08_RS03355
   KEGG R01878

29. ATP:UDP phosphotransferase, EC 2.7.4.6
   ATP + UDP ⇌ ADP + UTP  (cytosol)
   Genes: AKJ08_RS06865
   KEGG R00156

30. UTP:L-glutamine amido-ligase (ADP-forming), EC 6.3.4.2
   H2O + ATP + L-Glutamine + UTP → ADP + Phosphate + L-Glutamate + CTP + 2 H+  (cytosol)
   Genes: AKJ08_RS14320
   KEGG R00573

Genes: AKJ08_RS09400, AKJ08_RS06865, AKJ08_RS16355, AKJ08_RS03650, AKJ08_RS06230, AKJ08_RS17885, AKJ08_RS06925, AKJ08_RS07470, AKJ08_RS02000, AKJ08_RS11430, AKJ08_RS10445, AKJ08_RS13790, AKJ08_RS08115, AKJ08_RS09250, AKJ08_RS11890, AKJ08_RS08240, AKJ08_RS00745, AKJ08_RS14320, AKJ08_RS06930, AKJ08_RS09035, AKJ08_RS06920, AKJ08_RS09040, AKJ08_RS04305, AKJ08_RS03345, AKJ08_RS03355, AKJ08_RS03350, AKJ08_RS00090, AKJ08_RS02040, AKJ08_RS04330, AKJ08_RS12445, AKJ08_RS14785, AKJ08_RS14790, AKJ08_RS02545